One subsystem of The Consensus Genome-Scale Metabolic Model of Yeast (SchubertP/DeleteriousGenes), a genome-scale metabolic model of Saccharomyces cerevisiae S288C: 97 reactions and 57 genes.

reaction | equation | compartment | EC | gene rule | PMID
adenosine 3'-phosphate phosphohydrolase | H2O + 3'-AMP -> adenosine + phosphate | cytoplasm | 3.1.3.6 | - | -
adenosine deaminase | adenosine + H+ + H2O -> ammonium + inosine | cytoplasm | 3.5.4.2 | AAH1 | -
insosine kinase | ATP + inosine -> ADP + H+ + IMP | cytoplasm | 2.7.1.73 | - | -
adenylosuccinate synthase | GTP + IMP + L-aspartate -> adenylo-succinate + GDP + 2 H+ + phosphate | cytoplasm | 6.3.4.4 | ADE12 | -
adenylosuccinate lyase | adenylo-succinate <-> AMP + fumarate | cytoplasm | 4.3.2.2 | ADE13 | -
inosine monophosphate cyclohydrolase | phosphoribosyl-formamido-carboxamide <-> H2O + IMP | cytoplasm | 2.1.2.3, 3.5.4.10 | ADE16 or ADE17 | -
IMP dehydrogenase | H2O + IMP + NAD -> H+ + NADH + xanthosine-5-phosphate | cytoplasm | 1.1.1.205 | IMD2 or IMD3 or IMD4 | 11003640
GMP synthase | ATP + H2O + L-glutamine + xanthosine-5-phosphate -> AMP + diphosphate + GMP + 2 H+ + L-glutamate | cytoplasm | 6.3.5.2 | GUA1 | -
guanylate kinase | ATP + GMP -> ADP + GDP | cytoplasm | 2.7.4.8 | GUK1 | -
guanylate kinase (GMP:dATP) | dATP + GMP <-> dADP + GDP | cytoplasm | 2.7.4.8 | GUK1 | -
deoxyadenylate kinase | ATP + dAMP <-> ADP + dADP | cytoplasm | 2.7.4.11, 2.7.4.13, 2.7.4.3 | ADK1 | -
nucleoside diphosphate kinase | ATP + dADP -> ADP + dATP | cytoplasm | 2.7.4.6 | YNK1 | -
dATP deamination | dATP + H+ + H2O -> ammonium + dITP | cytoplasm | - | - | -
nucleoside diphosphate kinase | ATP + dIDP <-> ADP + dITP | cytoplasm | 2.7.4.6 | YNK1 | -
Endopolyphosphatase (EC 3.6.1.10) (Deoxyadenosine triphosphate phosphohydrolase) (dATP phosphohydrolase) (EC 3.6.1.-) (Exopolyphosphatase) (EC 3.6.1.11) (Phosphate metabolism protein 5) | dATP + H2O -> dADP + H+ + phosphate | cytoplasm | 3.6.1.-, 3.6.1.10, 3.6.1.11 | PPN1 | -
dADP deamination | dADP + H+ + H2O -> ammonium + dIDP | cytoplasm | - | - | -
Inosine triphosphate pyrophosphatase (ITPase) (Inosine triphosphatase) (EC 3.6.1.9) (Hydroxylaminopurine sensitivity protein 1) (Non-canonical purine NTP pyrophosphatase) (Non-standard purine NTP pyrophosphatase) (Nucleoside-triphosphate diphosphatase) (Nucleoside-triphosphate pyrophosphatase) (NTPase) | dATP + H2O -> dAMP + diphosphate + H+ | cytoplasm | 3.6.1.9 | HAM1 | -
5'-nucleotidase (dAMP) | dAMP + H2O -> 2'-deoxyadenosine + phosphate | cytoplasm | 3.1.3.5, 3.1.3.89 | YBR242W or YGK1 | -
deoxyadenosine deaminase | 2'-deoxyadenosine + H+ + H2O -> 2'-deoxyinosine + ammonium | cytoplasm | 3.5.4.2 | AAH1 | -
5'-nucleotidase (GMP) | GMP + H2O -> guanosine + phosphate | cytoplasm | 3.1.3.5 | PHM8 | 23670538
guanosine kinase | ATP + guanosine -> ADP + GMP + H+ | cytoplasm | 2.7.1.73 | - | -
guanosine phosphorylase | guanosine + phosphate <-> alpha-D-ribose 1-phosphate(2-) + guanine | cytoplasm | 2.4.2.1 | PNP1 | 23670538
guanine deaminase | guanine + H+ + H2O -> 9H-xanthine + ammonium | cytoplasm | 3.5.4.3 | GUD1 | 15565584
xanthine phosphoribosyltransferase | 9H-xanthine + PRPP -> diphosphate + xanthosine-5-phosphate | cytoplasm | 2.4.2.- | XPT1 | -
5'-nucleotidase (XMP) | H2O + xanthosine-5-phosphate -> phosphate + xanthosine | cytoplasm | 3.1.3.5 | - | -
guanine phosphoribosyltransferase | guanine + PRPP -> diphosphate + GMP | cytoplasm | 2.4.2.8 | HPT1 | -
deoxyguanosine phosphorylase | 2'-deoxyguanosine + phosphate <-> guanine + 2-deoxy-D-ribose 1-phosphate | cytoplasm | 2.4.2.1 | PNP1 | -
inosine phosphorylase | inosine + phosphate <-> alpha-D-ribose 1-phosphate(2-) + hypoxanthine | cytoplasm | 2.4.2.1 | PNP1 | 23670538
hypoxanthine phosphoribosyltransferase (Hypoxanthine) | hypoxanthine + PRPP -> diphosphate + IMP | cytoplasm | 2.4.2.8 | HPT1 | -
5'-nucleotidase (IMP) | H2O + IMP -> inosine + phosphate | cytoplasm | 3.1.3.99 | ISN1 | 12735798
adenosine phosphorylase | adenosine + phosphate <-> adenine + alpha-D-ribose 1-phosphate(2-) | cytoplasm | 2.4.2.1 | PNP1 | -
adenine deaminase | adenine + H+ + H2O -> ammonium + hypoxanthine | cytoplasm | 3.5.4.2 | AAH1 | -
adenine phosphoribosyltransferase | adenine + PRPP -> AMP + diphosphate | cytoplasm | 2.4.2.7 | APT2 or APT1 | 9864350
adenosine kinase | adenosine + ATP -> ADP + AMP + H+ | cytoplasm | 2.7.1.20 | ADO1 | -
Guanosine 3'-phosphate phosphohydrolase | H2O + 3'-GMP -> guanosine + phosphate | cytoplasm | 3.1.3.6 | - | -
adenylate kinase | AMP + ATP -> 2 ADP | cytoplasm | 2.7.4.3 | ADK1 or URA6 | -
adenylate kinase | AMP + ATP -> 2 ADP | mitochondrion | 2.7.4.10 | ADK2 or ADK1 | -
adenylate kinase (GTP) | AMP + GTP <-> ADP + GDP | mitochondrion | 2.7.4.10 | ADK2 | -
adenylate cyclase | ATP -> 3',5'-cyclic AMP + diphosphate | cytoplasm | 4.6.1.1 | CYR1 | -
3',5'-cyclic-nucleotide phosphodiesterase | 3',5'-cyclic AMP + H2O -> AMP + H+ | cytoplasm | 3.1.4.17, 3.1.4.53 | PDE1 or PDE2 | -
allantoinase, reaction | allantoin + H2O <-> allantoate + H+ | cytoplasm | 3.5.2.5 | DAL1 | 4604238
allantoate amidinohydrolase | allantoate + H2O <-> Urea + ureidoglycolic acid | cytoplasm | 3.5.3.4 | DAL2 | 4604238
ureidoglycolate hydrolase | 2 H+ + H2O + ureidoglycolic acid -> 2 ammonium + CO2 + glyoxylate | cytoplasm | 4.3.2.3 | DAL3 | 1776360
ureidoglycolate hydrolase | ureidoglycolic acid -> glyoxylate + Urea | cytoplasm | 4.3.2.3 | DAL3 | -
adenosine monophosphate deaminase | AMP + H+ + H2O -> ammonium + IMP | cytoplasm | 3.5.4.6 | AMD1 | -
ATP adenylyltransferase | ADP + ATP + H+ -> P(1),P(4)-bis(5'-adenosyl) tetraphosphate + phosphate | cytoplasm | 2.7.7.5, 2.7.7.53 | APA2 | -
Ap4A hydrolase | H2O + P(1),P(4)-bis(5'-adenosyl) tetraphosphate <-> 2 ADP + 2 H+ | cytoplasm | 3.6.1.29 | HNT2 | -
ATP adenylyltransferase | ADP + GTP + H+ -> P1-(5'-adenosyl),P4-(5'-guanosyl) tetraphosphate + phosphate | cytoplasm | 2.7.7.53 | APA1 | -
ATP adenylyltransferase | GDP + GTP + H+ -> P(1),P(4)-bis(5'-guanosyl) tetraphosphate + phosphate | cytoplasm | 2.7.7.53 | APA1 | -
ATP deamination | ATP + H+ + H2O -> ammonium + ITP | cytoplasm | 3.5.4.17, 3.5.4.18 | - | -
nucleoside triphosphatase | H2O + ITP -> H+ + IDP + phosphate | cytoplasm | 3.6.1.5 | HAM1 | -
nucleoside diphosphatase | H2O + IDP -> H+ + IMP + phosphate | cytoplasm | 3.6.1.5 | YND1 | -
nucleoside diphosphate kinase | ATP + IDP -> ADP + ITP | cytoplasm | 2.7.4.6 | YNK1 | -
phosphoribosylpyrophosphate amidotransferase | H2O + L-glutamine + PRPP -> 5-phosphoribosylamine + diphosphate + L-glutamate | cytoplasm | 2.4.2.14 | ADE4 | -
phosphoribosylglycinamidine synthetase | 5-phosphoribosylamine + ATP + L-glycine -> 5-phospho-ribosyl-glycineamide + ADP + H+ + phosphate | cytoplasm | 6.3.3.1, 6.3.4.13 | ADE57 | -
glycinamide ribotide transformylase | 10-formyl-THF + 5-phospho-ribosyl-glycineamide -> 5'-phosphoribosyl-N-formylglycineamide + H+ + THF | cytoplasm | 2.1.2.2 | ADE8 | -
5'-phosphoribosylformyl glycinamidine synthetase | 5'-phosphoribosyl-N-formylglycineamide + ATP + H2O + L-glutamine -> 5'-phosphoribosyl-N-formylglycineamidine + ADP + H+ + L-glutamate + phosphate | cytoplasm | 6.3.5.3 | ADE6 | -
phopshoribosylaminoimidazole synthetase | ATP + 5'-phosphoribosyl-N-formylglycineamidine -> ADP + 5'-phosphoribosyl-5-aminoimidazole + 2 H+ + phosphate | cytoplasm | 6.3.3.1, 6.3.4.13 | ADE57 | -
phosphoribosylaminoimidazole-carboxylase | 5'-phosphoribosyl-5-aminoimidazole + CO2 -> H+ + phosphoribosyl-carboxy-aminoimidazole | cytoplasm | 4.1.1.21 | ADE2 | -
phosphoribosyl amino imidazolesuccinocarbozamide synthetase | phosphoribosyl-carboxy-aminoimidazole + L-aspartate + ATP -> 5'-phosphoribosyl-4-(N-succinocarboxamide)-5-aminoimidazole + ADP + H+ + phosphate | cytoplasm | 6.3.2.6 | ADE1 | -
adenylosuccinate lyase (AICAR) | 5'-phosphoribosyl-4-(N-succinocarboxamide)-5-aminoimidazole -> AICAR + fumarate | cytoplasm | 4.3.2.2 | ADE13 | -
phosphoribosylaminoimidazolecarboxamide formyltransferase | 10-formyl-THF + AICAR <-> phosphoribosyl-formamido-carboxamide + THF | cytoplasm | 2.1.2.3, 3.5.4.10 | ADE16 or ADE17 | -
nucleoside diphosphatase | ADP + H2O -> AMP + H+ + phosphate | cytoplasm | 3.6.1.5 | YND1 | 10409709
nucleoside diphosphatase | GDP + H2O -> GMP + H+ + phosphate | cytoplasm | 3.6.1.5 | YND1 | 10409709
nucleoside-diphosphatase (GDP), Golgi | GDP + H2O -> GMP + H+ + phosphate | Golgi | 3.6.1.42 | GDA1 | -
nucleoside diphosphate kinase | ATP + GDP -> ADP + GTP | cytoplasm | 2.7.4.6 | YNK1 | -
5'-nucleotidase (AMP) | AMP + H2O -> adenosine + phosphate | cytoplasm | 3.1.3.5 | - | -
nucleoside triphosphatase | GTP + H2O -> GDP + H+ + phosphate | cytoplasm | 3.6.1.5 | FUN12 or YND1 or DNM1 | 10409709
dTTP diphosphohydrolase | dTTP + H2O -> diphosphate + dTMP + H+ | cytoplasm | 3.6.1.9 | HAM1 | -
3',5'-cyclic-nucleotide phosphodiesterase | 3',5'-cyclic dAMP + H2O -> dAMP + H+ | cytoplasm | 3.1.4.53 | PDE2 | -
3',5'-cyclic-nucleotide phosphodiesterase | 3',5'-cyclic IMP + H2O -> H+ + IMP | cytoplasm | 3.1.4.53 | PDE2 | -
3',5'-cyclic-nucleotide phosphodiesterase | 3',5'-cyclic CMP + H2O -> CMP + H+ | cytoplasm | 3.1.4.53 | PDE2 | -
Triphosphate phosphohydrolase | H2O + triphosphate -> H+ + phosphate + diphosphate | cytoplasm | 3.6.1.25 | PPN1 or PPX1 | -
guanosine phosphorylase | guanosine + phosphate <-> alpha-D-ribose 1-phosphate(2-) + guanine | mitochondrion | 2.4.2.1 | PNP1 | 23670538
ribonucleotide reductase | ADP + TRX1 -> dADP + H2O + TRX1 disulphide | cytoplasm | 1.17.4.1 | (RNR2 and RNR4 and RNR1) or (RNR2 and RNR1 and RNR3) or (RNR2 and RNR4 and RNR3) | -
ribonucleotide reductase | ADP + TRX1 -> dADP + H2O + TRX1 disulphide | nucleus | 1.17.4.1 | (RNR2 and RNR4 and RNR1) or (RNR2 and RNR1 and RNR3) or (RNR2 and RNR4 and RNR3) | -
ribonucleotide reductase | GDP + TRX1 -> dGDP + H2O + TRX1 disulphide | cytoplasm | 1.17.4.1 | (RNR2 and RNR4 and RNR1) or (RNR2 and RNR1 and RNR3) or (RNR2 and RNR4 and RNR3) | -
deoxyguanylate kinase (dGMP:ATP) | ATP + dGMP <-> ADP + dGDP | cytoplasm | 2.7.4.8 | GUK1 | -
nucleoside-diphosphatase (dGDP) | dGDP + H2O -> dGMP + H+ + phosphate | cytoplasm | 3.1.3.5, 3.6.1.6 | - | -
5'-nucleotidase (dGMP) | dGMP + H2O -> 2'-deoxyguanosine + phosphate | cytoplasm | 3.1.3.5, 3.1.3.89 | YBR242W or YGK1 | -
nucleoside diphosphate kinase | ATP + dGDP -> ADP + dGTP | cytoplasm | 2.7.4.6 | YNK1 | -
nucleoside-triphosphatase (dGTP) | dGTP + H2O -> dGDP + H+ + phosphate | cytoplasm | 3.6.1, 3.6.1.15 | - | -
2'-Deoxyguanosine 5'-triphosphate diphosphohydrolase | dGTP + H2O -> dGMP + diphosphate + H+ | cytoplasm | 3.6.1.9 | HAM1 | -
ribonucleotide reductase | GDP + TRX1 -> dGDP + H2O + TRX1 disulphide | nucleus | 1.17.4.1 | (RNR2 and RNR4 and RNR1) or (RNR2 and RNR1 and RNR3) or (RNR2 and RNR4 and RNR3) | -
ribonucleoside-triphosphate reductase (ATP) | ATP + TRX1 -> dATP + H2O + TRX1 disulphide | cytoplasm | 1.17.4.2 | TRX2 | - Closed in the default model.
ribonucleoside-triphosphate reductase (GTP) | GTP + TRX1 -> dGTP + H2O + TRX1 disulphide | cytoplasm | 1.17.4.2 | TRX2 | - Closed in the default model.
ADP deamination | ADP + H+ + H2O -> ammonium + IDP | cytoplasm | - | - | -
ADP-ribose 1''-phosphate phosphatase (EC 3.1.3.84) (EC 3.2.2.-) ([Protein ADP-ribosylglutamate] hydrolase) | H2O + ADP-D-ribose 1''-phosphate <-> phosphate + ADP-ribose | cytoplasm | 3.1.3.84, 3.2.2.- | POA1 or PDL32 | -
ADP-ribose pyrophosphatase (EC 3.6.1.13) (ADP-ribose diphosphatase) (ADP-ribose phosphohydrolase) (Adenosine diphosphoribose pyrophosphatase) (ADPR-PPase) | H2O + ADP-ribose <-> AMP + 2 H+ + D-ribofuranose 5-phosphate | cytoplasm | 3.6.1.13 | YSA1 | -
Inosine triphosphate pyrophosphatase (ITPase) (Inosine triphosphatase) (EC 3.6.1.9) (Hydroxylaminopurine sensitivity protein 1) (Non-canonical purine NTP pyrophosphatase) (Non-standard purine NTP pyrophosphatase) (Nucleoside-triphosphate diphosphatase) (Nucleoside-triphosphate pyrophosphatase) (NTPase) | H2O + 2'-deoxyribonucleoside 5'-triphosphate <-> diphosphate + H+ + 2'-deoxyribonucleoside 5'-phosphate | cytoplasm | 3.6.1.9 | HAM1 | -
Polyphosphate phosphohydrolase | H2O + polyphosphate <-> H+ + 2 phosphate | cytoplasm | 3.6.1.-, 3.6.1.10, 3.6.1.11 | PPN1 or PPX1 | -
cyclic phosphodiesterase | H2O + 2',3'-cyclic GMP -> H+ + guanosine 2'-monophosphate | cytoplasm | 3.1.4.37 | CPD1 | -
alkaline phosphatase | H2O + guanosine 2'-monophosphate -> guanosine + phosphate | cytoplasm | 3.1.3.- | - | -
alkaline phosphatase | adenosine 2'-phosphate + H2O -> adenosine + phosphate | cytoplasm | 3.1.3.- | - | -
guanylate cyclase | GTP -> 3',5'-cyclic GMP + diphosphate | cytoplasm | 4.6.1.2 | CYR1 | -
3',5'-cyclic-nucleotide phosphodiesterase | 3',5'-cyclic GMP + H2O -> GMP + H+ | cytoplasm | 3.1.4.53 | PDE2 | -
bis(5'-adenosyl)-triphosphatase | H2O + P(1),P(3)-bis(5'-adenosyl) triphosphate -> ADP + AMP + 2 H+ | cytoplasm | 3.6.1.29 | HNT2 | -

Subsystem: Purine metabolism